A KEGG organism pathway
Organism: Treponema paraluiscuniculi L2 (Prokaryotes > Bacteria > Spirochaetota > Treponema)
Genes are placed on KEGG's reference pathway by orthology. The organism may not use every step.
Only part of this genome's gene assignments is listed here.

Reaction sequence 1
1. beta-D-Glucose 6-phosphate <=> D-Glucono-1,5-lactone 6-phosphate. beta-D-Glucose 6-phosphate + NADP+ <=> D-Glucono-1,5-lactone 6-phosphate + NADPH + H+ (R02736, EC 1.1.1.363, 1.1.1.49). Catalysed by glucose-6-phosphate 1-dehydrogenase: zwf (TPLL2_0478). Alternatively: beta-D-Glucose 6-phosphate + NAD+ <=> D-Glucono-1,5-lactone 6-phosphate + NADH + H+ (R10907, EC 1.1.1.363). Catalysed by glucose-6-phosphate 1-dehydrogenase: zwf.
2. D-Glucono-1,5-lactone 6-phosphate <=> 6-Phospho-D-gluconate. D-Glucono-1,5-lactone 6-phosphate + H2O <=> 6-Phospho-D-gluconate (R02035, EC 3.1.1.31). Catalysed by 6-phosphogluconolactonase: TPLL2_0477.
3. 6-Phospho-D-gluconate <=> D-Ribulose 5-phosphate. 6-Phospho-D-gluconate + NADP+ <=> D-Ribulose 5-phosphate + CO2 + NADPH + H+ (R01528, EC 1.1.1.44). Catalysed by 6-phosphogluconate dehydrogenase: gnd (TPLL2_0331). Alternatively: 6-Phospho-D-gluconate + NAD+ <=> D-Ribulose 5-phosphate + CO2 + NADH + H+ (R10221, EC 1.1.1.343). Catalysed by 6-phosphogluconate dehydrogenase: gnd.

Reaction sequence 2
1. Acetyl-CoA <=> Acetyl phosphate. Acetyl-CoA + Orthophosphate <=> CoA + Acetyl phosphate (R00230, EC 2.3.1.8). Catalysed by phosphate acetyltransferase: pta (TPLL2_0094).
2. Acetyl phosphate <=> Acetate. ATP + Acetate <=> ADP + Acetyl phosphate (R00315, EC 2.7.2.1). Catalysed by acetate kinase: ackA (TPLL2_0476).

Reaction sequence 3 (genes listed for only part of it)
1. beta-D-Glucose 6-phosphate <=> D-Glucono-1,5-lactone 6-phosphate. Reaction R02736 (zwf), as in step 1 of reaction sequence 1. Alternatively: Reaction R10907 (zwf), as in step 1 of reaction sequence 1.
2. D-Glucono-1,5-lactone 6-phosphate <=> 6-Phospho-D-gluconate. Reaction R02035 (TPLL2_0477), as in step 2 of reaction sequence 1.
3. 6-Phospho-D-gluconate <=> D-Ribulose 5-phosphate. Reaction R01528 (gnd), as in step 3 of reaction sequence 1. Alternatively: Reaction R10221 (gnd), as in step 3 of reaction sequence 1.
4. D-Ribulose 5-phosphate <=> D-Xylulose 5-phosphate (R01529, EC 5.1.3.1). Catalysed by ribulose-phosphate 3-epimerase: rpe (TPLL2_0945).
5. From the product of step 3: D-Ribulose 5-phosphate <=> D-Ribose 5-phosphate. D-Ribose 5-phosphate <=> D-Ribulose 5-phosphate (R01056, EC 5.3.1.6). Catalysed by ribose 5-phosphate isomerase A: rpiA (TPLL2_0616).
6. D-Ribose 5-phosphate + D-Xylulose 5-phosphate <=> Sedoheptulose 7-phosphate + D-Glyceraldehyde 3-phosphate. Sedoheptulose 7-phosphate + D-Glyceraldehyde 3-phosphate <=> D-Ribose 5-phosphate + D-Xylulose 5-phosphate (R01641, EC 2.2.1.1). Catalysed by transketolase: tktA (TPLL2_0560).
7. Sedoheptulose 7-phosphate + D-Glyceraldehyde 3-phosphate <=> D-Erythrose 4-phosphate + D-Fructose 6-phosphate. Reaction R08575.
8. D-Erythrose 4-phosphate + D-Xylulose 5-phosphate <=> D-Fructose 6-phosphate + D-Glyceraldehyde 3-phosphate. D-Fructose 6-phosphate + D-Glyceraldehyde 3-phosphate <=> D-Erythrose 4-phosphate + D-Xylulose 5-phosphate (R01067, EC 2.2.1.1). Catalysed by transketolase: tktA.
9. D-Fructose 6-phosphate <=> alpha-D-Glucose 6-phosphate. alpha-D-Glucose 6-phosphate <=> D-Fructose 6-phosphate (R13199, EC 5.3.1.9). Catalysed by glucose-6-phosphate isomerase: pgi (TPLL2_0475).
10. alpha-D-Glucose 6-phosphate <=> beta-D-Glucose 6-phosphate (R02739, EC 5.3.1.9). Catalysed by glucose-6-phosphate isomerase: pgi.

Reaction sequence 4 (genes listed for only part of it)
1. CO2 + D-Ribulose 1,5-bisphosphate <=> 3-Phospho-D-glycerate. Reaction R00024.
2. 3-Phospho-D-glycerate <=> 3-Phospho-D-glyceroyl phosphate. ATP + 3-Phospho-D-glycerate <=> ADP + 3-Phospho-D-glyceroyl phosphate (R01512, EC 2.7.2.3). Catalysed by phosphoglycerate kinase: pgk (TPLL2_0538).
3. 3-Phospho-D-glyceroyl phosphate <=> D-Glyceraldehyde 3-phosphate. D-Glyceraldehyde 3-phosphate + Orthophosphate + NAD+ <=> 3-Phospho-D-glyceroyl phosphate + NADH + H+ (R01061, EC 1.2.1.12). Catalysed by glyceraldehyde 3-phosphate dehydrogenase (phosphorylating): gap (TPLL2_0844).
4. D-Glyceraldehyde 3-phosphate <=> Glycerone phosphate (R01015, EC 5.3.1.1). Catalysed by triosephosphate isomerase (TIM): tpiA (TPLL2_0537).
5. D-Glyceraldehyde 3-phosphate + Glycerone phosphate <=> D-Fructose 1,6-bisphosphate. D-Fructose 1,6-bisphosphate <=> Glycerone phosphate + D-Glyceraldehyde 3-phosphate (R01068, EC 4.1.2.13). Catalysed by fructose-bisphosphate aldolase, class II: fbaB (TPLL2_0662).
6. D-Fructose 1,6-bisphosphate <=> D-Fructose 6-phosphate. Reaction R00762.
7. D-Fructose 6-phosphate + D-Glyceraldehyde 3-phosphate <=> D-Erythrose 4-phosphate + D-Xylulose 5-phosphate. Reaction R01067 (tktA), as in step 8 of reaction sequence 3.
8. D-Erythrose 4-phosphate + Glycerone phosphate <=> Sedoheptulose 1,7-bisphosphate. Sedoheptulose 1,7-bisphosphate <=> Glycerone phosphate + D-Erythrose 4-phosphate (R01829, EC 4.1.2.13). Catalysed by fructose-bisphosphate aldolase, class II: fbaB.
9. From the product of step 7: D-Erythrose 4-phosphate + D-Fructose 6-phosphate <=> Sedoheptulose 7-phosphate + D-Glyceraldehyde 3-phosphate. Reaction R08575.
10. From the product of step 8: Sedoheptulose 1,7-bisphosphate <=> Sedoheptulose 7-phosphate. Reaction R01845.
11. Sedoheptulose 7-phosphate + D-Glyceraldehyde 3-phosphate <=> D-Ribose 5-phosphate + D-Xylulose 5-phosphate. Reaction R01641 (tktA), as in step 6 of reaction sequence 3.
12. D-Ribose 5-phosphate <=> D-Ribulose 5-phosphate. Reaction R01056 (rpiA), as in step 5 of reaction sequence 3.
13. From the product of step 11: D-Xylulose 5-phosphate <=> D-Ribulose 5-phosphate. Reaction R01529 (rpe), as in step 4 of reaction sequence 3.
14. D-Ribulose 5-phosphate <=> D-Ribulose 1,5-bisphosphate. Reaction R01523.

Further reactions
* Acetyl-CoA <=> Pyruvate. 2 Reduced ferredoxin + Acetyl-CoA + CO2 + 2 H+ <=> 2 Oxidized ferredoxin + Pyruvate + CoA (R01196, EC 1.2.7.1). Catalysed by pyruvate-ferredoxin/flavodoxin oxidoreductase: TPLL2_0939.
* Acetyl-CoA <=> Pyruvate. Pyruvate + CoA + Oxidized flavodoxin <=> Acetyl-CoA + CO2 + Reduced flavodoxin (R10866, EC 1.2.8.1). Catalysed by pyruvate-ferredoxin/flavodoxin oxidoreductase: TPLL2_0939.
* Pyruvate <=> Phosphoenolpyruvate. ATP + Pyruvate + Orthophosphate <=> AMP + Phosphoenolpyruvate + Diphosphate (R00206, EC 2.7.9.1). Catalysed by pyruvate, orthophosphate dikinase: ppdK (TPLL2_0746).
* 2-Oxoglutarate <=> L-Glutamate. L-Glutamate + NADP+ + H2O <=> 2-Oxoglutarate + Ammonia + NADPH + H+ (R00248, EC 1.4.1.13). Catalysed by glutamate synthase (NADPH) small chain: gltD (TPLL2_0735).
* Glycine <=> L-Serine. 5,10-Methylenetetrahydrofolate + Glycine + H2O <=> Tetrahydrofolate + L-Serine (R00945, EC 2.1.2.1). Catalysed by glycine hydroxymethyltransferase: glyA (TPLL2_0329).
* 2-Phospho-D-glycerate <=> Phosphoenolpyruvate. 2-Phospho-D-glycerate <=> Phosphoenolpyruvate + H2O (R00658, EC 4.2.1.11). Catalysed by enolase 1/2/3: eno (TPLL2_0817).
* 10-Formyltetrahydrofolate <=> 5,10-Methenyltetrahydrofolate. 5,10-Methenyltetrahydrofolate + H2O <=> 10-Formyltetrahydrofolate + H+ (R01655, EC 3.5.4.9). Catalysed by methylenetetrahydrofolate dehydrogenase (NADP+) / methenyltetrahydrofolate cyclohydrolase: folD (TPLL2_0732).
* 5,10-Methenyltetrahydrofolate <=> 5,10-Methylenetetrahydrofolate. 5,10-Methylenetetrahydrofolate + NADP+ <=> 5,10-Methenyltetrahydrofolate + NADPH (R01220, EC 1.5.1.5). Catalysed by methylenetetrahydrofolate dehydrogenase (NADP+) / methenyltetrahydrofolate cyclohydrolase: folD.
* 2-Dehydro-3-deoxy-6-phospho-D-gluconate <=> Pyruvate + D-Glyceraldehyde 3-phosphate. 2-Dehydro-3-deoxy-6-phospho-D-gluconate <=> D-Glyceraldehyde 3-phosphate + Pyruvate (R05605, EC 4.1.2.14). Catalysed by 2-dehydro-3-deoxyphosphogluconate aldolase / (4S)-4-hydroxy-2-oxoglutarate aldolase: eda (TPLL2_0568).
* D-Fructose 6-phosphate <=> D-Fructose 1,6-bisphosphate. ATP + D-Fructose 6-phosphate <=> ADP + D-Fructose 1,6-bisphosphate (R00756, EC 2.7.1.11). Catalysed by 6-phosphofructokinase 1: pfk (TPLL2_0108).
* Oxaloacetate <=> Phosphoenolpyruvate. GTP + Oxaloacetate <=> GDP + Phosphoenolpyruvate + CO2 (R00431, EC 4.1.1.32). Catalysed by phosphoenolpyruvate carboxykinase (GTP): pckG (TPLL2_0122).
* Oxaloacetate <=> Phosphoenolpyruvate. ITP + Oxaloacetate <=> IDP + Phosphoenolpyruvate + CO2 (R00726, EC 4.1.1.32). Catalysed by phosphoenolpyruvate carboxykinase (GTP): pckG.
* L-Glutamate <=> L-Glutamine. 2 L-Glutamate + NADP+ <=> L-Glutamine + 2-Oxoglutarate + NADPH + H+ (R00114, EC 1.4.1.13). Catalysed by glutamate synthase (NADPH) small chain: gltD.
* L-Glutamate <=> L-Glutamyl-tRNA(Glu). tRNA(Glu) + L-Glutamate + ATP <=> L-Glutamyl-tRNA(Glu) + Diphosphate + AMP (R05578, EC 6.1.1.17). Catalysed by glutamyl-tRNA synthetase: gltX (TPLL2_0673).
* D-Fructose 6-phosphate <=> D-Fructose 1,6-bisphosphate. Diphosphate + D-Fructose 6-phosphate <=> Orthophosphate + D-Fructose 1,6-bisphosphate (R00764, EC 2.7.1.90). Catalysed by diphosphate-dependent phosphofructokinase: pfp (TPLL2_0542).
* D-Ribose 5-phosphate <=> 5-Phospho-alpha-D-ribose 1-diphosphate. ATP + D-Ribose 5-phosphate <=> AMP + 5-Phospho-alpha-D-ribose 1-diphosphate (R01049, EC 2.7.6.1). Catalysed by ribose-phosphate pyrophosphokinase: prs (TPLL2_0294).
* Glutaconyl-1-CoA <=> Crotonoyl-CoA. Glutaconyl-1-CoA <=> Crotonoyl-CoA + CO2 (R03028, EC 1.3.8.6, 7.2.4.5). Catalysed by carboxybiotin decarboxylase: oadB (TPLL2_0057).
* L-Serine <=> 5,10-Methylenetetrahydromethanopterin. L-Serine + 5,6,7,8-Tetrahydromethanopterin <=> 5,10-Methylenetetrahydromethanopterin + Glycine + H2O (R09099, EC 2.1.2.1). Catalysed by glycine hydroxymethyltransferase: glyA.
* 2-Phospho-D-glycerate <=> 3-Phospho-D-glycerate (R01518, EC 5.4.2.11). Catalysed by 2,3-bisphosphoglycerate-dependent phosphoglycerate mutase: TPLL2_0168.
* alpha-D-Glucose 6-phosphate <=> beta-D-Fructose 6-phosphate (R02740, EC 5.3.1.9). Catalysed by glucose-6-phosphate isomerase: pgi.
* Xanthine <=> Urate. Xanthine + NAD+ + H2O <=> Urate + NADH + H+ (R02103, EC 1.17.1.4). Catalysed by xanthine dehydrogenase large subunit: coxL (TPLL2_0079).
* 3'-Phosphoadenylyl sulfate <=> Adenylyl sulfate. 3'-Phosphoadenylyl sulfate + H2O <=> Adenylyl sulfate + Orthophosphate (R00508, EC 3.1.3.7). Catalysed by bifunctional oligoribonuclease and PAP phosphatase NrnA: TPLL2_0436.
* (R)-Lactate <=> Pyruvate. (R)-Lactate + NAD+ <=> Pyruvate + NADH + H+ (R00704, EC 1.1.1.28). Catalysed by D-lactate dehydrogenase: ldhA (TPLL2_0037).
* D-Fructose 1-phosphate <=> Glycerone phosphate. D-Fructose 1-phosphate <=> Glycerone phosphate + D-Glyceraldehyde (R02568, EC 4.1.2.13). Catalysed by fructose-bisphosphate aldolase, class II: fbaB.
* beta-D-Glucose <=> beta-D-Glucose 6-phosphate. ATP + beta-D-Glucose <=> ADP + beta-D-Glucose 6-phosphate (R01600, EC 2.7.1.1). Catalysed by hexokinase: TPLL2_0505.
* alpha-D-Glucose <=> alpha-D-Glucose 6-phosphate. ATP + alpha-D-Glucose <=> ADP + alpha-D-Glucose 6-phosphate (R01786, EC 2.7.1.1). Catalysed by hexokinase: TPLL2_0505.
* D-Glucose 1-phosphate <=> alpha-D-Glucose 6-phosphate (R00959, EC 5.4.2.2). Catalysed by phosphoglucomutase: TPLL2_0642.
* (4R,7R)-4-Isopropenyl-7-methyl-2-oxo-oxepanone <=> (3R)-6-Hydroxy-3-isopropenyl-heptanoate. (4R,7R)-4-Isopropenyl-7-methyl-2-oxo-oxepanone + H2O <=> (3R)-6-Hydroxy-3-isopropenyl-heptanoate (R06390, EC 3.1.1.83). Catalysed by epsilon-lactone hydrolase: TPLL2_0935.
* epsilon-Caprolactone <=> 6-Hydroxyhexanoic acid. epsilon-Caprolactone + H2O <=> 6-Hydroxyhexanoic acid (R03751, EC 3.1.1.83). Catalysed by epsilon-lactone hydrolase: TPLL2_0935.
* (4S,7R)-4-Isopropenyl-7-methyl-2-oxo-oxepanone <=> (3S)-6-Hydroxy-3-isopropenyl-heptanoate. (4S,7R)-4-Isopropenyl-7-methyl-2-oxo-oxepanone + H2O <=> (3S)-6-Hydroxy-3-isopropenyl-heptanoate (R06392, EC 3.1.1.83). Catalysed by epsilon-lactone hydrolase: TPLL2_0935.

This pathway is Microbial metabolism in diverse environments - Treponema paraluiscuniculi L2.
KEGG pathway tpaa01120
Class: Pathway map

Modules complete in this genome
* Pentose phosphate pathway, oxidative phase, glucose-6P => ribulose-5P (M00006)
* Phosphate acetyltransferase-acetate kinase pathway, acetyl-CoA => acetate (M00579)
